One subsystem of AGORA 1.03 Mesorhizobium loti MAFF303099, a genome-scale metabolic model of Mesorhizobium loti MAFF303099: 3 reactions and 4 genes.

1. Superoxide Dismutase, EC 1.15.1.1
   2 H+ + 2 superoxide -> Hydrogen peroxide + O2  (cytosol)
   Genes: g.571.peg.5341

2. hydrogen peroxide reductase (thioredoxin), EC 1.11.1.15, 1.11.1.16
   Hydrogen peroxide + Reduced thioredoxin -> 2 H2O + Oxidized thioredoxin  (cytosol)
   Genes: g.571.peg.1280

3. Hydrogen-Peroxide:Hydrogen-Peroxide Oxidoreductase Ec:1.11.1.6
   2 Hydrogen peroxide -> 2 H2O + O2  (cytosol)
   Genes: (g.571.peg.4295 or g.571.peg.44) or (g.571.peg.44 or g.571.peg.4295)

Genes: g.571.peg.5341, g.571.peg.1280, g.571.peg.4295, g.571.peg.44

Subsystem: ROS detoxification